Pantothenate and CoA biosynthesis in an organism or community that the file does not name
Subsystem of Thioalkalivibrio_SEED_model (Leosair/MetNet), a genome-scale metabolic model of an organism or community that the file does not name. It holds 7 reactions and 6 genes.
The model file names no subsystems; reactions are grouped by the subsystem or pathway that their identifiers have in BiGG, VMH, KEGG or MetaCyc, so a group may be only a fragment of its pathway.

1. 2,3-Dihydroxy-3-methylbutanoate hydro-lyase, EC 4.2.1.9
   2,3-Dihydroxy-isovalerate -> H2O + 3-Methyl-2-oxobutanoate  (cytosol_0)
   Genes: fig.6666666.1085954.peg.3701 or fig.6666666.1085954.peg.3154

2. 5 10 Methylenetetrahydrofolate 3 methyl 2 oxobutanoate hydroxymethyltransferase, EC 2.1.2.11
   H2O + 3-Methyl-2-oxobutanoate + 5-10-Methylenetetrahydrofolate <-> Tetrahydrofolate + 2-Dehydropantoate  (cytosol_0)
   Genes: fig.6666666.1085954.peg.2844

3. ATP:pantothenate 4'-phosphotransferase, EC 2.7.1.33
   ATP + PAN <-> ADP + H+ + 4-phosphopantothenate  (cytosol_0)
   Genes: fig.6666666.1085954.peg.2846

4. 4 Phosphopantothenate L cysteine ligase, EC 6.3.2.5
   CTP + L-Cysteine + 4-phosphopantothenate -> PPi + CMP + 2 H+ + (R)-4'-Phosphopantothenoyl-L-cysteine  (cytosol_0)
   Genes: fig.6666666.1085954.peg.146

5. N-[(R)-4'-Phosphopantothenoyl]-L-cysteine carboxy-lyase, EC 4.1.1.36
   H+ + (R)-4'-Phosphopantothenoyl-L-cysteine -> CO2 + Phosphopantetheine  (cytosol_0)
   Genes: fig.6666666.1085954.peg.146 and fig.6666666.1085954.peg.146

6. ATP:pantetheine-4'-phosphate adenylyltransferase, EC 2.7.7.3
   ATP + Phosphopantetheine <-> PPi + Dephospho-CoA  (cytosol_0)
   Genes: fig.6666666.1085954.peg.439

7. 4 Phosphopantothenate L cysteine ligase, EC 6.3.2.5, 6.3.2.51
   ATP + L-Cysteine + 4-phosphopantothenate -> PPi + AMP + 2 H+ + (R)-4'-Phosphopantothenoyl-L-cysteine  (cytosol_0)
   Genes: fig.6666666.1085954.peg.146

Genes: fig.6666666.1085954.peg.146, fig.6666666.1085954.peg.3701, fig.6666666.1085954.peg.3154, fig.6666666.1085954.peg.439, fig.6666666.1085954.peg.2846, fig.6666666.1085954.peg.2844